Pathway: Glycerolipid metabolism - Streptomyces sp. RPA4-2
KEGG pathway srpz00561
Organism: Streptomyces sp. RPA4-2 (Prokaryotes > Bacteria > Actinomycetota > Streptomyces)
Projected from a reference pathway through KEGG orthologs, so not all of it need apply to this organism.
Class: Metabolism > Lipid metabolism

Reactions
- 1-Acyl-sn-glycerol 3-phosphate => Phosphatidate. Phosphatidate + CoA <=> 1-Acyl-sn-glycerol 3-phosphate + Acyl-CoA (R02241, EC 2.3.1.51). Catalysed by 1-acyl-sn-glycerol-3-phosphate acyltransferase: HEP85_06930, HEP85_08580, HEP85_09705, HEP85_11885.
- 1,2-Diacyl-sn-glycerol => Triacylglycerol. Triacylglycerol + CoA <=> 1,2-Diacyl-sn-glycerol + Acyl-CoA (R02251, EC 2.3.1.20). Catalysed by wax synthase / diacylglycerol O-acyltransferase: HEP85_19950, HEP85_33915.
- sn-Glycerol 3-phosphate => Glycerol. sn-Glycerol 3-phosphate + H2O <=> Glycerol + Orthophosphate (R00841, EC 3.1.3.21). Catalysed by glycerol-1-phosphatase: HEP85_09870.
- Glycerol => sn-Glycerol 3-phosphate. ATP + Glycerol <=> ADP + sn-Glycerol 3-phosphate (R00847, EC 2.7.1.30). Catalysed by glycerol kinase: glpK (HEP85_07675), glpK (HEP85_09110), glpK (HEP85_35990), glpK (HEP85_42850).
- 1,2-Diacyl-sn-glycerol => Phosphatidate. ATP + 1,2-Diacyl-sn-glycerol <=> ADP + Phosphatidate (R02240, EC 2.7.1.107). Catalysed by diacylglycerol kinase (ATP): HEP85_08955.
- Digalactosyl-diacylglycerol => 1,2-Diacyl-3-beta-D-galactosyl-sn-glycerol. Digalactosyl-diacylglycerol + H2O <=> 1,2-Diacyl-3-beta-D-galactosyl-sn-glycerol + D-Galactose (R04470, EC 3.2.1.22). Catalysed by alpha-galactosidase: HEP85_35775; alpha-galactosidase: HEP85_03780, HEP85_34725, HEP85_34745.
- Glycerone => Glycerone phosphate. Phosphoenolpyruvate + Glycerone <=> Pyruvate + Glycerone phosphate (R01012, EC 2.7.1.121). Catalysed by phosphoenolpyruvate---glycerone phosphotransferase subunit DhaK: dhaK (HEP85_04585), dhaK (HEP85_05115); phosphoenolpyruvate---glycerone phosphotransferase subunit DhaL: dhaL (HEP85_04590), dhaL (HEP85_05110); phosphoenolpyruvate---glycerone phosphotransferase subunit DhaM: HEP85_04595.
- D-Glyceraldehyde <=> D-Glycerate. D-Glyceraldehyde + NAD+ + H2O <=> D-Glycerate + NADH + H+ (R01752, EC 1.2.1.3). Catalysed by aldehyde dehydrogenase (NAD+): HEP85_04080, HEP85_05085, HEP85_09400, HEP85_12905, HEP85_22635, HEP85_25100.
- D-Glycerate => 2-Phospho-D-glycerate. D-Glycerate + ATP <=> 2-Phospho-D-glycerate + ADP (R08572, EC 2.7.1.165). Catalysed by glycerate 2-kinase: HEP85_31750.
- Glycerol <=> D-Glyceraldehyde. Glycerol + NADP+ <=> D-Glyceraldehyde + NADPH + H+ (R01041, EC 1.1.1.2). Catalysed by alcohol dehydrogenase (NADP+): HEP85_05020, HEP85_25255.
